Cardiolipin Biosynthesis CL(22:5(4Z,7Z,10Z,13Z,16Z)/16:0/18:4(6Z,9Z,12Z,15Z)/22:5(4Z,7Z,10Z,13Z,16Z)) (SMP0233921)

Organism: Homo sapiens
Category: Metabolite Pathway / Metabolic

Summary
Cardiolipin (CL) is an important component of the inner mitochondrial membrane where it constitutes about 20% of the total lipid composition. It is essential for the optimal function of numerous enzymes that are involved in mitochondrial energy metabolism (Wikipedia). Cardiolipin biosynthesis occurs mainly in the mitochondria, but there also exists an alternative synthesis route for CDP-diacylglycerol that takes place in the endoplasmic reticulum. This second route may supplement this pathway. All membrane-localized enzymes are coloured dark green in the image. First, dihydroxyacetone phosphate (or glycerone phosphate) from glycolysis is used by the cytosolic enzyme glycerol-3-phosphate dehydrogenase [NAD(+)] to synthesize sn-glycerol 3-phosphate. Second, the mitochondrial outer membrane enzyme glycerol-3-phosphate acyltransferase esterifies an acyl-group to the sn-1 position of sn-glycerol 3-phosphate to form 1-acyl-sn-glycerol 3-phosphate (lysophosphatidic acid or LPA). Third, the enzyme 1-acyl-sn-glycerol-3-phosphate acyltransferase converts LPA into phosphatidic acid (PA or 1,2-diacyl-sn-glycerol 3-phosphate) by esterifying an acyl-group to the sn-2 position of the glycerol backbone. PA is then transferred to the inner mitochondrial membrane to continue cardiolipin synthesis. Fourth, magnesium-dependent phosphatidate cytidylyltransferase catalyzes the conversion of PA into CDP-diacylglycerol. Fifth, CDP-diacylglycerol--glycerol-3-phosphate 3-phosphatidyltransferase synthesizes phosphatidylglycerophosphate (PGP). Sixth, phosphatidylglycerophosphatase and protein-tyrosine phosphatase dephosphorylates PGP to form phosphatidylglycerol (PG). Last, cardiolipin synthase catalyzes the synthesis of cardiolipin by transferring a phosphatidyl group from a second CDP-diacylglycerol to PG. It requires a divalent metal cation cofactor.

Reactions among these elements
1. Cytidine triphosphate + PA(22:5(4Z,7Z,10Z,13Z,16Z)/16:0) => Pyrophosphate + CDP-DG(22:5(4Z,7Z,10Z,13Z,16Z)/16:0); enzyme: Phosphatidate cytidylyltransferase 2 (CDS2)
2. Dihydroxyacetone phosphate + NADH => Glycerol 3-phosphate + NAD; enzyme: Glycerol-3-phosphate dehydrogenase [NAD(+)], cytoplasmic (GPD1)
3. CDP-DG(22:5(4Z,7Z,10Z,13Z,16Z)/16:0) + Glycerol 3-phosphate => PGP(22:5(4Z,7Z,10Z,13Z,16Z)/16:0) + Cytidine monophosphate; enzyme: CDP-diacylglycerol--glycerol-3-phosphate 3-phosphatidyltransferase, mitochondrial (PGS1)
4. Osbondoyl-CoA + Glycerol 3-phosphate => Coenzyme A + LysoPA(22:5(4Z,7Z,10Z,13Z,16Z)/0:0); enzyme: Glycerol-3-phosphate acyltransferase (GPAM)

Proteins
Glycerol-3-phosphate dehydrogenase [NAD(+)], cytoplasmic (GPD1, P21695); 1-Acyl-sn-glycerol-3-phosphate acyltransferase epsilon (AGPAT5, Q9NUQ2); Phosphatidate cytidylyltransferase 2 (CDS2, O95674); CDP-diacylglycerol--glycerol-3-phosphate 3-phosphatidyltransferase, mitochondrial (PGS1, Q32NB8); Phosphatidylglycerophosphatase and protein-tyrosine phosphatase 1 (PTPMT1, Q8WUK0); Cardiolipin synthase (CRLS1, Q9UJA2); Glycerol-3-phosphate acyltransferase

Genes in the diagram
GPAM

Metabolites
CDP-DG(22:5(4Z,7Z,10Z,13Z,16Z)/16:0); Coenzyme A; Cytidine monophosphate; Cytidine triphosphate; Dihydroxyacetone phosphate; Glycerol 3-phosphate; Hydrogen Ion; LysoPA(22:5(4Z,7Z,10Z,13Z,16Z)/0:0); NAD; NADH; Osbondoyl-CoA; PA(22:5(4Z,7Z,10Z,13Z,16Z)/16:0); PG(16:0/16:0); PGP(22:5(4Z,7Z,10Z,13Z,16Z)/16:0); Phosphate; Pyrophosphate; Water

References
PMID 16678169, PMID 21173190, PMID 22409430, PMID 18238778, PMID 16460752, PMID 24549054, PMID 7772607, PMID 14702039, PMID 17974005